Zeatin biosynthesis in Salmonella enterica subsp enterica serovar Poona str 2010K 2244
Subsystem of AGORA2 Salmonella enterica subsp enterica serovar Poona str 2010K 2244, a genome-scale metabolic model of Salmonella enterica subsp enterica serovar Poona str 2010K 2244, version 2.01. It holds 3 reactions and 3 genes.

1. 2-Isopentenyl-diphosphate:ATP delta2-isopentenyltransferase (2IPDPIPT)
   ATP + Dimethylallyl diphosphate + H+ <-> Isopentenyladenosine-5-triphosphate + Diphosphate  (cytosol)
   Genes: WP_000764711.1 or L095_RS0122645

2. O-Acetyl-L-serine acetate-lyase (adding N6-substituted adenine) (ASAL)
   O-Acetyl-L-serine + trans-Zeatin <-> Acetate + H+ + Lupinate  (cytosol)
   Genes: WP_001109234.1

3. 2-Isopentenyl-diphosphate:ADP delta2-isopentenyltransferase (IPDPIPT)
   ADP + Dimethylallyl diphosphate + H+ <-> Isopnetenyladenosine-5-diphosphate + Diphosphate  (cytosol)
   Genes: WP_000764711.1 or L095_RS0122645